Reactions with no subsystem in Psychroflexus torquis ATCC 700755 (part 1 of 2)
Subsystem of KBase model GCF_000153485.2, a genome-scale metabolic model of Psychroflexus torquis ATCC 700755. It holds 223 reactions and 187 genes.

- 24 UDP-glucose + Palmitoyllipoteichoic acid (n=24), linked, unsubstituted <=> 24 UDP + Palmitoyllipoteichoic acid (n=24), linked, glucose substituted in the cytosol. palmitoyl-lipoteichoic acid synthesis (n=24), linked, glucose substituted (EC 2.4.1.52), encoded by P700755_RS09555.
- ATP + CoA + fa6 => PPi + AMP + fa6coa in the cytosol. FACOAL160(ISO) (EC 6.2.1.3), encoded by P700755_RS15395 and P700755_RS18155 and P700755_RS03570.
- fa6coa + 1-isohexadecanoyl-sn-glycerol 3-phosphate => CoA + H+ + 1,2-diisohexadecanoyl-sn-glycerol 3-phosphate in the cytosol. isohexadecanoyl-1-acylglycerol-3-phosphate O-acyltransferase (EC 2.3.1.51), encoded by P700755_RS09005 and P700755_RS07220.
- CTP + 1,2-diisohexadecanoyl-sn-glycerol 3-phosphate <=> PPi + H+ + CDP-1,2-diisohexadecanoylglycerol in the cytosol. isohexadecanoyl-phosphatidate cytidylyltransferase (EC 2.7.7.41), encoded by P700755_RS01750.
- L-Serine + CDP-1,2-diisohexadecanoylglycerol => CMP + 2 H+ + Diisohexadecanoylphosphatidylserine in the cytosol. isohexadecanoyl-CDPdiacylglycerol-serine O-phosphatidyltransferase (EC 2.7.8.8), encoded by P700755_RS13165.
- 2 H+ + Diisohexadecanoylphosphatidylserine <=> CO2 + Diisohexadecanoylphosphatidylethanolamine in the cytosol. isohexadecanoyl-phosphatidylserine decarboxylase (EC 4.1.1.65), encoded by P700755_RS01755.
- ATP + 1,2-Diisohexadecanoyl-sn-glycerol <=> ADP + 1,2-diisohexadecanoyl-sn-glycerol 3-phosphate in the cytosol. isohexadecanoyl-Diacylglycerol kinase (EC 2.7.1.107), encoded by P700755_RS16445.
- CoA + 2 H+ + 14-methyl-pentadecanoyl-ACP <=> fa6coa + ACP in the cytosol. 14-methyl-pentadecanoyl-ACP:[acyl-carrier-protein] transferase (EC 2.3.1.0), encoded by P700755_RS11680.
- CoA + Myristoyl-ACP <=> Myristoyl-CoA + ACP in the cytosol. [Acyl-carrier-protein] acetyltransferase, encoded by P700755_RS11680.
- H+ + Myristoyl-CoA + 1-tetradecanoyl-sn-glycerol 3-phosphate => CoA + 1,2-ditetradecanoyl-sn-glycerol 3-phosphate in the cytosol. myristoyl-1-acylglycerol-3-phosphate O-acyltransferase (EC 2.3.1.51), encoded by P700755_RS09005 and P700755_RS07220.
- CoA + H+ + Octodecanoyl-ACP <=> strcoa + ACP in the cytosol. stearyl-ACP:[acyl-carrier-protein] transferase (EC 2.3.1.3), encoded by P700755_RS11680.
- H+ + strcoa + 1-octadecanoyl-sn-glycerol 3-phosphate => CoA + 1,2-dioctadecanoyl-sn-glycerol 3-phosphate in the cytosol. stearoyl-1-acylglycerol-3-phosphate O-acyltransferase (EC 2.3.1.51), encoded by P700755_RS09005 and P700755_RS07220.
- CoA + 2 H+ + 13-methyl-tetra-decanoyl-ACP <=> fa3coa + ACP in the cytosol. 13-methyl-tetra-decanoyl-ACP:[acyl-carrier-protein] transferase (EC 2.3.1.0), encoded by P700755_RS11680.
- fa3coa + 1-isopentadecanoyl-sn-glycerol 3-phosphate => CoA + H+ + 1,2-diisopentadecanoyl-sn-glycerol 3-phosphate in the cytosol. isopentadecanoyl-1-acylglycerol-3-phosphate O-acyltransferase (EC 2.3.1.51), encoded by P700755_RS09005 and P700755_RS07220.
- ATP + 1,2-Diisopentadecanoyl-sn-glycerol <=> ADP + 1,2-diisopentadecanoyl-sn-glycerol 3-phosphate in the cytosol. isopentadecanoyl-Diacylglycerol kinase (EC 2.7.1.107), encoded by P700755_RS16445.
- CTP + 1,2-diisopentadecanoyl-sn-glycerol 3-phosphate <=> PPi + H+ + CDP-1,2-diisopentadecanoylglycerol in the cytosol. isopentadecanoyl-phosphatidate cytidylyltransferase (EC 2.7.7.41), encoded by P700755_RS01750.
- L-Serine + CDP-1,2-diisopentadecanoylglycerol => CMP + 2 H+ + Diisopentadecanoylphosphatidylserine in the cytosol. isopentadecanoyl-CDPdiacylglycerol-serine O-phosphatidyltransferase (EC 2.7.8.8), encoded by P700755_RS13165.
- 2 H+ + Diisopentadecanoylphosphatidylserine <=> CO2 + Diisopentadecanoylphosphatidylethanolamine in the cytosol. isopentadecanoyl-phosphatidylserine decarboxylase (EC 4.1.1.65), encoded by P700755_RS01755.
- 2-Methylbutyryl-CoA + ACP <=> CoA + H+ + 2-methylbutyryl-ACP in the cytosol. 2-methylbutanoyl-CoA:[acyl-carrier-protein] transferase (EC 2.3.1.0), encoded by P700755_RS11680.
- Malonyl-acyl-carrierprotein- + 2-methylbutyryl-ACP => CO2 + ACP + 4-methyl-3-oxo-hexanoyl-ACP in the cytosol. 4-methyl-3-oxo-hexanoyl-ACP:malonyl-[acyl-carrier-protein] C-acyltransferase (decarboxylating) (EC 2.3.1.0), encoded by P700755_RS07340 and P700755_RS09485 and P700755_RS17950 and P700755_RS07315 and P700755_RS12085 and P700755_RS06125 and P700755_RS09055 and P700755_RS11570.
- Isobutyryl-CoA + ACP <=> CoA + H+ + isobutyryl-ACP in the cytosol. 2-methylpropionyl-CoA:[acyl-carrier-protein] transferase (EC 2.3.1.0), encoded by P700755_RS11680.
- Malonyl-acyl-carrierprotein- + isobutyryl-ACP => CO2 + ACP + 4-methyl-3-oxo-pentanoyl-ACP in the cytosol. 2-methylpropionyl-ACP:malonyl-[acyl-carrier-protein] C-acyltransferase (decarboxylating) (EC 2.3.1.0), encoded by P700755_RS07340 and P700755_RS09485 and P700755_RS17950 and P700755_RS07315 and P700755_RS12085 and P700755_RS06125 and P700755_RS09055 and P700755_RS11570.
- CoA + 2 H+ + 14-methyl-hexa-decanoyl-ACP <=> fa12coa + ACP in the cytosol. 14-methyl-hexa-decanoyl-ACP:[acyl-carrier-protein] transferase (EC 2.3.1.0), encoded by P700755_RS11680.
- fa12coa + 1-anteisoheptadecanoyl-sn-glycerol 3-phosphate => CoA + H+ + 1,2-dianteisoheptadecanoyl-sn-glycerol 3-phosphate in the cytosol. anteisoheptadecanoyl-1-acylglycerol-3-phosphate O-acyltransferase (EC 2.3.1.51), encoded by P700755_RS09005 and P700755_RS07220.
- ATP + 1,2-Dianteisoheptadecanoyl-sn-glycerol <=> ADP + 1,2-dianteisoheptadecanoyl-sn-glycerol 3-phosphate in the cytosol. anteisoheptadecanoyl-Diacylglycerol kinase (EC 2.7.1.107), encoded by P700755_RS16445.
- CTP + 1,2-dianteisoheptadecanoyl-sn-glycerol 3-phosphate <=> PPi + H+ + CDP-1,2-dianteisoheptadecanoylglycerol in the cytosol. anteisoheptadecanoyl-phosphatidate cytidylyltransferase (EC 2.7.7.41), encoded by P700755_RS01750.
- L-Serine + CDP-1,2-dianteisoheptadecanoylglycerol => CMP + 2 H+ + Dianteisoheptadecanoylphosphatidylserine in the cytosol. anteisoheptadecanoyl-CDPdiacylglycerol-serine O-phosphatidyltransferase (EC 2.7.8.8), encoded by P700755_RS13165.
- 2 H+ + Dianteisoheptadecanoylphosphatidylserine <=> CO2 + Dianteisoheptadecanoylphosphatidylethanolamine in the cytosol. anteisoheptadecanoyl-phosphatidylserine decarboxylase (EC 4.1.1.65), encoded by P700755_RS01755.
- 35.5403 H2O + 40.1102 ATP + 0.00309647 NAD + 0.00309647 NADP + 0.00309647 CoA + 0.00309647 FAD + 0.00309647 Pyridoxal phosphate + 0.00309647 S-Adenosyl-L-methionine + 0.219088 L-Glutamate + 0.00309647 Heme + 0.00309647 Mn2+ + 0.50987 Glycine + 0.00309647 Zn2+ + 0.427934 L-Alanine + 0.135407 GTP + 0.285438 L-Lysine + 0.200831 L-Aspartate + 0.00309647 GSH + 0.00309647 Sulfate + 0.246697 L-Arginine + 0.0841036 CTP + 0.219088 L-Glutamine + 0.179456 L-Serine + 0.00309647 TPP + 0.00309647 Cu2+ + 0.127801 L-Methionine + 0.0908319 UTP + 0.00309647 Ca2+ + 0.0472019 L-Tryptophan + 0.154519 L-Phenylalanine + 0.120677 L-Tyrosine + 0.0761465 L-Cysteine + 0.00309647 Tetrahydrofolate + 0.00309647 Cl- + 0.375389 L-Leucine + 0.0209904 dATP + 0.00309647 Putrescine + 0.0792636 L-Histidine + 0.184355 L-Proline + 0.200831 L-Asparagine + 0.00309647 Co2+ + 0.352233 L-Valine + 0.211073 L-Threonine + 0.00309647 Calomide + 0.00309647 10-Formyltetrahydrofolate + 0.00309647 K+ + 0.00309647 Riboflavin + 0.011056 dGTP + 0.00309647 Mg + 0.00309647 Spermidine + 0.241799 L-Isoleucine + 0.00309647 5-Methyltetrahydrofolate + 0.011056 dCTP + 0.0209904 TTP + 0.00309647 Siroheme + 0.0250106 Bactoprenyl diphosphate + 0.00309647 Fe2+ + 0.00309647 fe3 + 0.00309647 ACP + 0.00309647 2-Demethylmenaquinone 8 + 0.0250106 core oligosaccharide lipid A + 0.00309647 Menaquinone 8 + 0.010648 phosphatidylethanolamine dioctadecanoyl + 0.010648 Phosphatidylglycerol dioctadecanoyl + 0.00309647 Ubiquinone-8 + 0.0250106 Peptidoglycan polymer (n subunits) + 0.010648 Diisoheptadecanoylphosphatidylethanolamine + 0.010648 Dianteisoheptadecanoylphosphatidylethanolamine + 0.010648 Diisoheptadecanoylphosphatidylglycerol + 0.010648 Dianteisoheptadecanoylphosphatidylglycerol + 0.010648 Stearoylcardiolipin (B. subtilis) + 0.010648 Isoheptadecanoylcardiolipin (B. subtilis) + 0.010648 Anteisoheptadecanoylcardiolipin (B. subtilis) + Protein biosynthesis + DNA replication + RNA transcription => 40 ADP + 39.9969 Phosphate + 0.484611 PPi + 40 H+ + 0.00309647 Dimethylbenzimidazole + 0.00309647 Cobinamide + Biomass + 0.00309647 apo-ACP + 0.0250106 Peptidoglycan polymer (n-1 subunits) in the cytosol. GramNegativeBiomass auto biomass, no gene assigned.
- Undecaprenyl-diphospho-N-acetylmuramoyl--N-acetylglucosamine-L-ala-D-glu-meso-2-6-diaminopimeloyl-D-ala-D-ala + Peptidoglycan polymer (n-1 subunits) <=> Bactoprenyl diphosphate + Peptidoglycan polymer (n subunits) in the cytosol. Peptidoglycan subunit synthesis, encoded by P700755_RS03535 and P700755_RS03580 and P700755_RS17475.
- Glycerol-3-phosphate + CDP-1,2-dianteisoheptadecanoylglycerol => CMP + Dianteisoheptadecanoylphosphatidylglycerophosphate in the cytosol. anteisoheptadecanoyl-CDPdiacylglycerol:sn-glycerol-3-phosphate 3-phosphatidyltransferase (EC 2.7.8.5), no gene assigned.
- H2O + Dianteisoheptadecanoylphosphatidylglycerophosphate => Phosphate + H+ + Dianteisoheptadecanoylphosphatidylglycerol in the cytosol. anteisoheptadecanoyl-Phosphatidylglycerophosphate phosphohydrolase (EC 3.1.3.27), no gene assigned.
- 2 Dianteisoheptadecanoylphosphatidylglycerol => Glycerol + Anteisoheptadecanoylcardiolipin (B. subtilis) in the cytosol. anteisoheptadecanoyl-cardiolipin synthase, no gene assigned.
- Glycerol-3-phosphate + fa12coa => CoA + 1-anteisoheptadecanoyl-sn-glycerol 3-phosphate in the cytosol. anteisoheptadecanoyl-glycerol-3-phosphate O-acyltransferase (EC 2.3.1.15), no gene assigned.
- CoA + 2 H+ + 12-methyl-tetra-decanoyl-ACP <=> fa4coa + ACP in the cytosol. 12-methyl-tetra-decanoyl-ACP:[acyl-carrier-protein] transferase (EC 2.3.1.0), encoded by P700755_RS11680.
- fa4coa + 1-anteisopentadecanoyl-sn-glycerol 3-phosphate => CoA + H+ + 1,2-dianteisopentadecanoyl-sn-glycerol 3-phosphate in the cytosol. anteisopentadecanoyl-1-acylglycerol-3-phosphate O-acyltransferase (EC 2.3.1.51), encoded by P700755_RS09005 and P700755_RS07220.
- CTP + 1,2-dianteisopentadecanoyl-sn-glycerol 3-phosphate <=> PPi + H+ + CDP-1,2-dianteisopentadecanoylglycerol in the cytosol. anteisopentadecanoyl-phosphatidate cytidylyltransferase (EC 2.7.7.41), encoded by P700755_RS01750.
- L-Serine + CDP-1,2-dianteisopentadecanoylglycerol => CMP + 2 H+ + Dianteisopentadecanoylphosphatidylserine in the cytosol. anteisopentadecanoyl-CDPdiacylglycerol-serine O-phosphatidyltransferase (EC 2.7.8.8), encoded by P700755_RS13165.
- 2 H+ + Dianteisopentadecanoylphosphatidylserine <=> CO2 + Dianteisopentadecanoylphosphatidylethanolamine in the cytosol. anteisopentadecanoyl-phosphatidylserine decarboxylase (EC 4.1.1.65), encoded by P700755_RS01755.
- ATP + 1,2-Dianteisopentadecanoyl-sn-glycerol <=> ADP + 1,2-dianteisopentadecanoyl-sn-glycerol 3-phosphate in the cytosol. anteisopentadecanoyl-Diacylglycerol kinase (EC 2.7.1.107), encoded by P700755_RS16445.
- CoA + 2 H+ + 12-methyl-tridecanoyl-ACP <=> fa1coa + ACP in the cytosol. 12-methyl-tridecanoyl-ACP:[acyl-carrier-protein] transferase (EC 2.3.1.0), encoded by P700755_RS11680.
- fa1coa + 1-isotetradecanoyl-sn-glycerol 3-phosphate => CoA + H+ + 1,2-diisotetradecanoyl-sn-glycerol 3-phosphate in the cytosol. isotetradecanoyl-1-acylglycerol-3-phosphate O-acyltransferase (EC 2.3.1.51), encoded by P700755_RS09005 and P700755_RS07220.
- CTP + 1,2-diisotetradecanoyl-sn-glycerol 3-phosphate <=> PPi + H+ + CDP-1,2-diisotetradecanoylglycerol in the cytosol. isotetradecanoyl-phosphatidate cytidylyltransferase (EC 2.7.7.41), encoded by P700755_RS01750.
- L-Serine + CDP-1,2-diisotetradecanoylglycerol => CMP + 2 H+ + Diisotetradecanoylphosphatidylserine in the cytosol. isotetradecanoyl-CDPdiacylglycerol-serine O-phosphatidyltransferase (EC 2.7.8.8), encoded by P700755_RS13165.
- 2 H+ + Diisotetradecanoylphosphatidylserine <=> CO2 + Diisotetradecanoylphosphatidylethanolamine in the cytosol. isotetradecanoyl-phosphatidylserine decarboxylase (EC 4.1.1.65), encoded by P700755_RS01755.
- ATP + 1,2-Diisotetradecanoyl-sn-glycerol <=> ADP + 1,2-diisotetradecanoyl-sn-glycerol 3-phosphate in the cytosol. isotetradecanoyl-Diacylglycerol kinase (EC 2.7.1.107), encoded by P700755_RS16445.
- CoA + 2 H+ + 15-methyl-hexa-decanoyl-ACP <=> fa11coa + ACP in the cytosol. 15-methyl-hexa-decanoyl-ACP:[acyl-carrier-protein] transferase (EC 2.3.1.0), encoded by P700755_RS11680.
- fa11coa + 1-isoheptadecanoyl-sn-glycerol 3-phosphate => CoA + H+ + 1,2-diisoheptadecanoyl-sn-glycerol 3-phosphate in the cytosol. isoheptadecanoyl-1-acylglycerol-3-phosphate O-acyltransferase (EC 2.3.1.51), encoded by P700755_RS09005 and P700755_RS07220.
- ATP + 1,2-Diisoheptadecanoyl-sn-glycerol <=> ADP + 1,2-diisoheptadecanoyl-sn-glycerol 3-phosphate in the cytosol. isoheptadecanoyl-Diacylglycerol kinase (EC 2.7.1.107), encoded by P700755_RS16445.
- CTP + 1,2-diisoheptadecanoyl-sn-glycerol 3-phosphate <=> PPi + H+ + CDP-1,2-diisoheptadecanoylglycerol in the cytosol. isoheptadecanoyl-phosphatidate cytidylyltransferase (EC 2.7.7.41), encoded by P700755_RS01750.
- L-Serine + CDP-1,2-diisoheptadecanoylglycerol => CMP + 2 H+ + Diisoheptadecanoylphosphatidylserine in the cytosol. isoheptadecanoyl-CDPdiacylglycerol-serine O-phosphatidyltransferase (EC 2.7.8.8), encoded by P700755_RS13165.
- 2 H+ + Diisoheptadecanoylphosphatidylserine <=> CO2 + Diisoheptadecanoylphosphatidylethanolamine in the cytosol. isoheptadecanoyl-phosphatidylserine decarboxylase (EC 4.1.1.65), encoded by P700755_RS01755.
- Glycerol-3-phosphate + CDP-1,2-diisoheptadecanoylglycerol => CMP + Diisoheptadecanoylphosphatidylglycerophosphate in the cytosol. isoheptadecanoyl-CDPdiacylglycerol:sn-glycerol-3-phosphate 3-phosphatidyltransferase (EC 2.7.8.5), no gene assigned.
- H2O + Diisoheptadecanoylphosphatidylglycerophosphate => Phosphate + H+ + Diisoheptadecanoylphosphatidylglycerol in the cytosol. isoheptadecanoyl-Phosphatidylglycerophosphate phosphohydrolase (EC 3.1.3.27), no gene assigned.
- 2 Diisoheptadecanoylphosphatidylglycerol => Glycerol + Isoheptadecanoylcardiolipin (B. subtilis) in the cytosol. isoheptadecanoyl-cardiolipin synthase, no gene assigned.
- Glycerol-3-phosphate + fa11coa => CoA + 1-isoheptadecanoyl-sn-glycerol 3-phosphate in the cytosol. isoheptadecanoyl-glycerol-3-phosphate O-acyltransferase (EC 2.3.1.15), no gene assigned.
- Isovaleryl-CoA + ACP <=> CoA + H+ + isovaleryl-ACP in the cytosol. 3-methylbutanoyl-CoA:[acyl-carrier-protein] transferase (EC 2.3.1.0), encoded by P700755_RS11680.
- Malonyl-acyl-carrierprotein- + isovaleryl-ACP => CO2 + ACP + 5-methyl-3-oxo-hexanoyl-ACP in the cytosol. 3-methylbutanoyl-ACP:malonyl-[acyl-carrier-protein] C-acyltransferase (decarboxylating) (EC 2.3.1.0), encoded by P700755_RS09485 and P700755_RS07340 and P700755_RS17950 and P700755_RS07315 and P700755_RS12085 and P700755_RS06125 and P700755_RS09055 and P700755_RS11570.
- NADPH + H+ + 5-methyl-3-oxo-hexanoyl-ACP <=> NADP + 5-methyl-3-hydroxy-hexanoyl-ACP in the cytosol. 5-methyl-3-oxo-hexanoyl-ACP:NADP+ oxidoreductase (EC 1.1.1.0), encoded by P700755_RS14615 and P700755_RS07310 and P700755_RS17670 and P700755_RS17470 and P700755_RS18505 and P700755_RS06640.
- 5-methyl-3-hydroxy-hexanoyl-ACP => H2O + 5-methyl-trans-hex-2-enoyl-ACP in the cytosol. 5-methyl-3-hydroxy-hexanoyl-ACP hydro-lyase (EC 4.2.1.0), no gene assigned.
- NADPH + H+ + 5-methyl-trans-hex-2-enoyl-ACP => NADP + 5-methyl-hexanoyl-ACP in the cytosol. 5-methyl-trans-hex-2-enoyl-ACP:NADP+ oxidoreductase (A-specific) (EC 1.3.1.0), encoded by P700755_RS02200.
- Malonyl-acyl-carrierprotein- + 5-methyl-hexanoyl-ACP => CO2 + ACP + 7-methyl-3-oxo-octanoyl-ACP in the cytosol. 5-methyl-hexanoyl-ACP:malonyl-[acyl-carrier-protein] C-acyltransferase (decarboxylating) (EC 2.3.1.0), encoded by P700755_RS07340 and P700755_RS09485 and P700755_RS17950 and P700755_RS07315 and P700755_RS12085 and P700755_RS06125 and P700755_RS09055 and P700755_RS11570.
- NADPH + H+ + 7-methyl-3-oxo-octanoyl-ACP <=> NADP + 7-methyl-3-hydroxy-octanoyl-ACP in the cytosol. 7-methyl-3-oxo-octanoyl-ACP:NADP+ oxidoreductase (EC 1.1.1.0), encoded by P700755_RS14615 and P700755_RS07310 and P700755_RS17670 and P700755_RS17470 and P700755_RS18505 and P700755_RS06640.
- 7-methyl-3-hydroxy-octanoyl-ACP => H2O + 7-methyl-trans-oct-2-enoyl-ACP in the cytosol. 7-methyl-3-hydroxy-octanoyl-ACP hydro-lyase (EC 4.2.1.0), no gene assigned.
- NADH + H+ + 7-methyl-trans-oct-2-enoyl-ACP => NAD + 7-methyl-octanoyl-ACP in the cytosol. 7-methyl-trans-oct-2-enoyl-ACP:NAD+ oxidoreductase (A-specific) (EC 1.3.1.0), encoded by P700755_RS17955 and P700755_RS02600.
- Malonyl-acyl-carrierprotein- + 7-methyl-octanoyl-ACP => CO2 + ACP + 9-methyl-3-oxo-decanoyl-ACP in the cytosol. 7-methyl-octanoyl-ACP:malonyl-[acyl-carrier-protein] C-acyltransferase (decarboxylating) (EC 2.3.1.0), encoded by P700755_RS09485 and P700755_RS07340 and P700755_RS17950 and P700755_RS07315 and P700755_RS12085 and P700755_RS06125 and P700755_RS09055 and P700755_RS11570.
- NADPH + H+ + 9-methyl-3-oxo-decanoyl-ACP <=> NADP + 9-methyl-3-hydroxy-decanoyl-ACP in the cytosol. 9-methyl-3-oxo-decanoyl-ACP:NADP+ oxidoreductase (EC 1.1.1.0), encoded by P700755_RS14615 and P700755_RS07310 and P700755_RS17670 and P700755_RS17470 and P700755_RS18505 and P700755_RS06640.
- 9-methyl-3-hydroxy-decanoyl-ACP => H2O + 9-methyl-trans-dec-2-enoyl-ACP in the cytosol. 9-methyl-3-hydroxy-decanoyl-ACP hydro-lyase (EC 4.2.1.0), no gene assigned.
- NADH + H+ + 9-methyl-trans-dec-2-enoyl-ACP => NAD + 9-methyl-decanoyl-ACP in the cytosol. 9-methyl-trans-dec-2-enoyl-ACP:NAD+ oxidoreductase (A-specific) (EC 1.3.1.0), encoded by P700755_RS17955 and P700755_RS02600.
- Malonyl-acyl-carrierprotein- + 9-methyl-decanoyl-ACP => CO2 + ACP + 11-methyl-3-oxo-dodecanoyl-ACP in the cytosol. 9-methyl-decanoyl-ACP:malonyl-[acyl-carrier-protein] C-acyltransferase (decarboxylating) (EC 2.3.1.0), encoded by P700755_RS07340 and P700755_RS09485 and P700755_RS17950 and P700755_RS07315 and P700755_RS12085 and P700755_RS06125 and P700755_RS09055 and P700755_RS11570.
- NADPH + H+ + 11-methyl-3-oxo-dodecanoyl-ACP <=> NADP + 11-methyl-3-hydroxy-dodecanoyl-ACP in the cytosol. 11-methyl-3-oxo-dodecanoyl-ACP:NADP+ oxidoreductase (EC 1.1.1.0), encoded by P700755_RS18505 and P700755_RS14615 and P700755_RS07310 and P700755_RS17470 and P700755_RS17670 and P700755_RS06640.
- 11-methyl-3-hydroxy-dodecanoyl-ACP => H2O + 11-methyl-trans-dodec-2-enoyl-ACP in the cytosol. 11-methyl-3-hydroxy-dodecanoyl-ACP hydro-lyase (EC 4.2.1.0), no gene assigned.
- NADH + H+ + 11-methyl-trans-dodec-2-enoyl-ACP => NAD + 11-methyl-dodecanoyl-ACP in the cytosol. 11-methyl-trans-dodec-2-enoyl-ACP:NAD+ oxidoreductase (A-specific) (EC 1.3.1.0), encoded by P700755_RS17955 and P700755_RS02600.
- Malonyl-acyl-carrierprotein- + 11-methyl-dodecanoyl-ACP => CO2 + ACP + 13-methyl-3-oxo-tetra-decanoyl-ACP in the cytosol. 11-methyl-dodecanoyl-ACP:malonyl-[acyl-carrier-protein] C-acyltransferase (decarboxylating) (EC 2.3.1.0), encoded by P700755_RS07340 and P700755_RS09485 and P700755_RS17950 and P700755_RS07315 and P700755_RS12085 and P700755_RS06125 and P700755_RS09055 and P700755_RS11570.
- NADPH + H+ + 13-methyl-3-oxo-tetra-decanoyl-ACP <=> NADP + 13-methyl-3-hydroxy-tetra-decanoyl-ACP in the cytosol. 13-methyl-3-oxo-tetra-decanoyl-ACP:NADP+ oxidoreductase (EC 1.1.1.0), encoded by P700755_RS18505 and P700755_RS14615 and P700755_RS07310 and P700755_RS17470 and P700755_RS17670 and P700755_RS06640.
- 13-methyl-3-hydroxy-tetra-decanoyl-ACP => H2O + 13-methyl-trans-tetra-dec-2-enoyl-ACP in the cytosol. 13-methyl-3-hydroxy-tetra-decanoyl-ACP hydro-lyase (EC 4.2.1.0), no gene assigned.
- NADH + H+ + 13-methyl-trans-tetra-dec-2-enoyl-ACP => NAD + 13-methyl-tetra-decanoyl-ACP in the cytosol. 13-methyl-trans-tetra-dec-2-enoyl-ACP:NAD+ oxidoreductase (A-specific) (EC 1.3.1.0), encoded by P700755_RS17955 and P700755_RS02600.
- Malonyl-acyl-carrierprotein- + 13-methyl-tetra-decanoyl-ACP => CO2 + ACP + 15-methyl-3-oxo-hexa-decanoyl-ACP in the cytosol. 13-methyl-tetra-decanoyl-ACP:malonyl-[acyl-carrier-protein] C-acyltransferase (decarboxylating) (EC 2.3.1.0), encoded by P700755_RS07340 and P700755_RS09485 and P700755_RS17950 and P700755_RS07315 and P700755_RS12085 and P700755_RS06125 and P700755_RS09055 and P700755_RS11570.
- NADPH + H+ + 15-methyl-3-oxo-hexa-decanoyl-ACP <=> NADP + 15-methyl-3-hydroxy-hexa-decanoyl-ACP in the cytosol. 15-methyl-3-oxo-hexa-decanoyl-ACP:NADP+ oxidoreductase (EC 1.1.1.0), encoded by P700755_RS14615 and P700755_RS07310 and P700755_RS17670 and P700755_RS17470 and P700755_RS18505 and P700755_RS06640.
- 15-methyl-3-hydroxy-hexa-decanoyl-ACP => H2O + 15-methyl-trans-hexa-dec-2-enoyl-ACP in the cytosol. 15-methyl-3-hydroxy-hexa-decanoyl-ACP hydro-lyase (EC 4.2.1.0), no gene assigned.
- NADPH + H+ + 15-methyl-trans-hexa-dec-2-enoyl-ACP => NADP + 15-methyl-hexa-decanoyl-ACP in the cytosol. 15-methyl-trans-hexa-dec-2-enoyl-ACP:NADP+ oxidoreductase (A-specific) (EC 1.3.1.0), encoded by P700755_RS02200.
- NADH + H+ + 15-methyl-trans-hexa-dec-2-enoyl-ACP => NAD + 15-methyl-hexa-decanoyl-ACP in the cytosol. 15-methyl-trans-hexa-dec-2-enoyl-ACP:NAD+ oxidoreductase (A-specific) (EC 1.3.1.0), encoded by P700755_RS17955 and P700755_RS02600.
- NADPH + H+ + 13-methyl-trans-tetra-dec-2-enoyl-ACP => NADP + 13-methyl-tetra-decanoyl-ACP in the cytosol. 13-methyl-trans-tetra-dec-2-enoyl-ACP:NADP+ oxidoreductase (A-specific) (EC 1.3.1.0), encoded by P700755_RS02200.
- NADPH + H+ + 11-methyl-trans-dodec-2-enoyl-ACP => NADP + 11-methyl-dodecanoyl-ACP in the cytosol. 11-methyl-trans-dodec-2-enoyl-ACP:NADP+ oxidoreductase (A-specific) (EC 1.3.1.0), encoded by P700755_RS02200.
- NADPH + H+ + 9-methyl-trans-dec-2-enoyl-ACP => NADP + 9-methyl-decanoyl-ACP in the cytosol. 9-methyl-trans-dec-2-enoyl-ACP:NADP+ oxidoreductase (A-specific) (EC 1.3.1.0), encoded by P700755_RS02200.
- NADPH + H+ + 7-methyl-trans-oct-2-enoyl-ACP => NADP + 7-methyl-octanoyl-ACP in the cytosol. 7-methyl-trans-oct-2-enoyl-ACP:NADP+ oxidoreductase (A-specific) (EC 1.3.1.0), encoded by P700755_RS02200.
- NADH + H+ + 5-methyl-trans-hex-2-enoyl-ACP => NAD + 5-methyl-hexanoyl-ACP in the cytosol. 5-methyl-trans-hex-2-enoyl-ACP:NAD+ oxidoreductase (A-specific) (EC 1.3.1.0), encoded by P700755_RS17955 and P700755_RS02600.
- NADPH + H+ + 4-methyl-3-oxo-pentanoyl-ACP <=> NADP + 4-methyl-3-hydroxy-pentanoyl-ACP in the cytosol. 4-methyl-3-oxo-pentanoyl-ACP:NADP+ oxidoreductase (EC 1.1.1.0), encoded by P700755_RS18505 and P700755_RS14615 and P700755_RS07310 and P700755_RS17470 and P700755_RS17670 and P700755_RS06640.
- NADPH + H+ + 4-methyl-3-oxo-hexanoyl-ACP <=> NADP + 4-methyl-3-hydroxy-hexanoyl-ACP in the cytosol. 4-methyl-3-oxo-hexanoyl-ACP:NADP+ oxidoreductase (EC 1.1.1.0), encoded by P700755_RS18505 and P700755_RS14615 and P700755_RS07310 and P700755_RS17470 and P700755_RS17670 and P700755_RS06640.
- 4-methyl-3-hydroxy-hexanoyl-ACP => H2O + 4-methyl-trans-hex-2-enoyl-ACP in the cytosol. 4-methyl-3-hydroxy-hexanoyl-ACP hydro-lyase (EC 4.2.1.0), no gene assigned.
- NADPH + H+ + 4-methyl-trans-hex-2-enoyl-ACP => NADP + 4-methyl-hexanoyl-ACP in the cytosol. 4-methyl-trans-hex-2-enoyl-ACP:NADP+ oxidoreductase (A-specific) (EC 1.3.1.0), encoded by P700755_RS02200.
- Malonyl-acyl-carrierprotein- + 4-methyl-hexanoyl-ACP => CO2 + ACP + 6-methyl-3-oxo-octanoyl-ACP in the cytosol. 4-methyl-hexanoyl-ACP:malonyl-[acyl-carrier-protein] C-acyltransferase (decarboxylating) (EC 2.3.1.0), encoded by P700755_RS09485 and P700755_RS07340 and P700755_RS17950 and P700755_RS07315 and P700755_RS12085 and P700755_RS06125 and P700755_RS09055 and P700755_RS11570.
- NADPH + H+ + 6-methyl-3-oxo-octanoyl-ACP <=> NADP + 6-methyl-3-hydroxy-octanoyl-ACP in the cytosol. 6-methyl-3-oxo-octanoyl-ACP:NADP+ oxidoreductase (EC 1.1.1.0), encoded by P700755_RS18505 and P700755_RS14615 and P700755_RS07310 and P700755_RS17470 and P700755_RS17670 and P700755_RS06640.
- 6-methyl-3-hydroxy-octanoyl-ACP => H2O + 6-methyl-trans-oct-2-enoyl-ACP in the cytosol. 6-methyl-3-hydroxy-octanoyl-ACP hydro-lyase (EC 4.2.1.0), no gene assigned.
- NADH + H+ + 6-methyl-trans-oct-2-enoyl-ACP => NAD + 6-methyl-octanoyl-ACP in the cytosol. 6-methyl-trans-oct-2-enoyl-ACP:NAD+ oxidoreductase (A-specific) (EC 1.3.1.0), encoded by P700755_RS17955 and P700755_RS02600.
- Malonyl-acyl-carrierprotein- + 6-methyl-octanoyl-ACP => CO2 + ACP + 8-methyl-3-oxo-decanoyl-ACP in the cytosol. 6-methyl-octanoyl-ACP:malonyl-[acyl-carrier-protein] C-acyltransferase (decarboxylating) (EC 2.3.1.0), encoded by P700755_RS09485 and P700755_RS07340 and P700755_RS17950 and P700755_RS07315 and P700755_RS12085 and P700755_RS06125 and P700755_RS09055 and P700755_RS11570.
- NADPH + H+ + 8-methyl-3-oxo-decanoyl-ACP <=> NADP + 8-methyl-3-hydroxy-decanoyl-ACP in the cytosol. 8-methyl-3-oxo-decanoyl-ACP:NADP+ oxidoreductase (EC 1.1.1.0), encoded by P700755_RS14615 and P700755_RS07310 and P700755_RS17670 and P700755_RS17470 and P700755_RS18505 and P700755_RS06640.
- 8-methyl-3-hydroxy-decanoyl-ACP => H2O + 8-methyl-trans-dec-2-enoyl-ACP in the cytosol. 8-methyl-3-hydroxy-decanoyl-ACP hydro-lyase (EC 4.2.1.0), no gene assigned.
- NADH + H+ + 8-methyl-trans-dec-2-enoyl-ACP => NAD + 8-methyl-decanoyl-ACP in the cytosol. 8-methyl-trans-dec-2-enoyl-ACP:NAD+ oxidoreductase (A-specific) (EC 1.3.1.0), encoded by P700755_RS17955 and P700755_RS02600.
- Malonyl-acyl-carrierprotein- + 8-methyl-decanoyl-ACP => CO2 + ACP + 10-methyl-3-oxo-dodecanoyl-ACP in the cytosol. 8-methyl-decanoyl-ACP:malonyl-[acyl-carrier-protein] C-acyltransferase (decarboxylating) (EC 2.3.1.0), encoded by P700755_RS07340 and P700755_RS09485 and P700755_RS17950 and P700755_RS07315 and P700755_RS12085 and P700755_RS06125 and P700755_RS09055 and P700755_RS11570.
- NADPH + H+ + 10-methyl-3-oxo-dodecanoyl-ACP <=> NADP + 10-methyl-3-hydroxy-dodecanoyl-ACP in the cytosol. 10-methyl-3-oxo-dodecanoyl-ACP:NADP+ oxidoreductase (EC 1.1.1.0), encoded by P700755_RS18505 and P700755_RS14615 and P700755_RS07310 and P700755_RS17470 and P700755_RS17670 and P700755_RS06640.
- 10-methyl-3-hydroxy-dodecanoyl-ACP => H2O + 10-methyl-trans-dodec-2-enoyl-ACP in the cytosol. 10-methyl-3-hydroxy-dodecanoyl-ACP hydro-lyase (EC 4.2.1.0), no gene assigned.
- NADPH + H+ + 10-methyl-trans-dodec-2-enoyl-ACP => NADP + 10-methyl-dodecanoyl-ACP in the cytosol. 10-methyl-trans-dodec-2-enoyl-ACP:NADP+ oxidoreductase (A-specific) (EC 1.3.1.0), encoded by P700755_RS02200.
- Malonyl-acyl-carrierprotein- + 10-methyl-dodecanoyl-ACP => CO2 + ACP + 12-methyl-3-oxo-tetra-decanoyl-ACP in the cytosol. 10-methyl-dodecanoyl-ACP:malonyl-[acyl-carrier-protein] C-acyltransferase (decarboxylating) (EC 2.3.1.0), encoded by P700755_RS09485 and P700755_RS07340 and P700755_RS17950 and P700755_RS07315 and P700755_RS12085 and P700755_RS06125 and P700755_RS09055 and P700755_RS11570.
- NADPH + H+ + 12-methyl-3-oxo-tetra-decanoyl-ACP <=> NADP + 12-methyl-3-hydroxy-tetra-decanoyl-ACP in the cytosol. 12-methyl-3-oxo-tetra-decanoyl-ACP:NADP+ oxidoreductase (EC 1.1.1.0), encoded by P700755_RS18505 and P700755_RS14615 and P700755_RS07310 and P700755_RS17470 and P700755_RS17670 and P700755_RS06640.